# Cardiolipin Biosynthesis CL(18:0/18:4(6Z,9Z,12Z,15Z)/18:1(9Z)/22:5(4Z,7Z,10Z,13Z,16Z)) (SMP0212860)

Organism: Homo sapiens
Category: Metabolite Pathway / Metabolic

## Summary
Cardiolipin (CL) is an important component of the inner mitochondrial membrane where it constitutes about 20% of the total lipid composition. It is essential for the optimal function of numerous enzymes that are involved in mitochondrial energy metabolism (Wikipedia). Cardiolipin biosynthesis occurs mainly in the mitochondria, but there also exists an alternative synthesis route for CDP-diacylglycerol that takes place in the endoplasmic reticulum. This second route may supplement this pathway. All membrane-localized enzymes are coloured dark green in the image. First, dihydroxyacetone phosphate (or glycerone phosphate) from glycolysis is used by the cytosolic enzyme glycerol-3-phosphate dehydrogenase [NAD(+)] to synthesize sn-glycerol 3-phosphate. Second, the mitochondrial outer membrane enzyme glycerol-3-phosphate acyltransferase esterifies an acyl-group to the sn-1 position of sn-glycerol 3-phosphate to form 1-acyl-sn-glycerol 3-phosphate (lysophosphatidic acid or LPA). Third, the enzyme 1-acyl-sn-glycerol-3-phosphate acyltransferase converts LPA into phosphatidic acid (PA or 1,2-diacyl-sn-glycerol 3-phosphate) by esterifying an acyl-group to the sn-2 position of the glycerol backbone. PA is then transferred to the inner mitochondrial membrane to continue cardiolipin synthesis. Fourth, magnesium-dependent phosphatidate cytidylyltransferase catalyzes the conversion of PA into CDP-diacylglycerol. Fifth, CDP-diacylglycerol--glycerol-3-phosphate 3-phosphatidyltransferase synthesizes phosphatidylglycerophosphate (PGP). Sixth, phosphatidylglycerophosphatase and protein-tyrosine phosphatase dephosphorylates PGP to form phosphatidylglycerol (PG). Last, cardiolipin synthase catalyzes the synthesis of cardiolipin by transferring a phosphatidyl group from a second CDP-diacylglycerol to PG. It requires a divalent metal cation cofactor.

## Proteins
Glycerol-3-phosphate dehydrogenase [NAD(+)], cytoplasmic (GPD1, P21695); 1-Acyl-sn-glycerol-3-phosphate acyltransferase epsilon (AGPAT5, Q9NUQ2); Phosphatidate cytidylyltransferase 2 (CDS2, O95674); CDP-diacylglycerol--glycerol-3-phosphate 3-phosphatidyltransferase, mitochondrial (PGS1, Q32NB8); Phosphatidylglycerophosphatase and protein-tyrosine phosphatase 1 (PTPMT1, Q8WUK0); Cardiolipin synthase (CRLS1, Q9UJA2); Glycerol-3-phosphate acyltransferase

## Genes in the diagram
GPAM

## Metabolites
CDP-DG(18:1(9Z)/22:5(4Z,7Z,10Z,13Z,16Z)); Coenzyme A; Cytidine monophosphate; Cytidine triphosphate; Dihydroxyacetone phosphate; Glycerol 3-phosphate; Heptadecanoyl-CoA; Hydrogen Ion; LysoPA(18:0/0:0); NAD; NADH; PA(18:0/18:4(6Z,9Z,12Z,15Z)); PG(16:0/16:0); Phosphate; Pyrophosphate; Stearidonoyl-CoA; Water

## Reactions among these elements
1. Dihydroxyacetone phosphate + NADH => Glycerol 3-phosphate + NAD; catalyst: Glycerol-3-phosphate dehydrogenase [NAD(+)], cytoplasmic (GPD1)
2. LysoPA(18:0/0:0) + Stearidonoyl-CoA => Coenzyme A + PA(18:0/18:4(6Z,9Z,12Z,15Z)); catalyst: 1-Acyl-sn-glycerol-3-phosphate acyltransferase epsilon

## References
PMID 16678169, PMID 21173190, PMID 22409430, PMID 18238778, PMID 16460752, PMID 24549054, PMID 7772607, PMID 14702039, PMID 17974005